Lactobacillus paracasei strain DSM 20207 (Tjmoutinho/Lactobacillus): Riboflavin metabolism
Organism: Lacticaseibacillus paracasei
3 reactions and 2 genes.
The model file names no subsystems; reactions are grouped by the subsystem or pathway that their identifiers have in BiGG, VMH, KEGG or MetaCyc, so a group may be only a fragment of its pathway.

1. ATP:riboflavin 5'-phosphotransferase, EC 2.7.1.26
   ATP + Riboflavin ⇌ ADP + FMN + H+  (cytosol)
   Genes: 1597_._16_._peg_._519 and 1597_._16_._peg_._519

2. ATP:FMN adenylyltransferase, EC 2.7.7.2
   ATP + FMN → PPi + FAD  (cytosol)
   Genes: 1597_._16_._peg_._519 and 1597_._16_._peg_._519

3. 2,5-Diamino-6-hydroxy-4-(5-phosphoribosylamino)-pyrimidine 2-aminohydrolase, EC 3.5.4.26
   H2O + H+ + 2,5-Diamino-6-(5'-phosphoribosylamino)-4-pyrimidineone → NH3 + 5-Amino-6--5-phosphoribosylaminouracil  (cytosol)
   Genes: 1597_._16_._peg_._1538

Genes: 1597_._16_._peg_._519, 1597_._16_._peg_._1538